A KEGG organism pathway
Organism: Leptospira biflexa serovar Patoc Patoc 1 (Ames) (Prokaryotes > Bacteria > Spirochaetota > Leptospira)
Genes are placed on KEGG's reference pathway by orthology. The organism may not use every step.

[Reactions]
- Acetoacetyl-[acp] <=> (3R)-3-Hydroxybutanoyl-[acyl-carrier protein]. (3R)-3-Hydroxybutanoyl-[acyl-carrier protein] + NADP+ <=> Acetoacetyl-[acp] + NADPH + H+ (R04533, EC 1.1.1.100). Catalysed by 3-oxoacyl-[acyl-carrier protein] reductase: LBF_0018, LBF_0050, LBF_1930, LBF_2509.
- But-2-enoyl-[acyl-carrier protein] <=> Butyryl-[acp]. Butyryl-[acp] + NAD+ <=> But-2-enoyl-[acyl-carrier protein] + NADH + H+ (R04429, EC 1.3.1.9). Catalysed by enoyl-[acyl-carrier protein] reductase I: LBF_1152.
- But-2-enoyl-[acyl-carrier protein] <=> Butyryl-[acp]. Butyryl-[acp] + NADP+ <=> But-2-enoyl-[acyl-carrier protein] + NADPH + H+ (R04430, EC 1.3.1.10). Catalysed by enoyl-[acyl-carrier protein] reductase I: LBF_1152.
- 3-Oxohexanoyl-[acp] <=> (3R)-3-Hydroxyhexanoyl-[acyl-carrier protein]. (3R)-3-Hydroxyhexanoyl-[acyl-carrier protein] + NADP+ <=> 3-Oxohexanoyl-[acp] + NADPH + H+ (R04953, EC 1.1.1.100). Catalysed by 3-oxoacyl-[acyl-carrier protein] reductase: LBF_0018, LBF_0050, LBF_1930, LBF_2509.
- trans-Hex-2-enoyl-[acp] <=> Hexanoyl-[acp]. Hexanoyl-[acp] + NAD+ <=> trans-Hex-2-enoyl-[acp] + NADH + H+ (R04955, EC 1.3.1.9). Catalysed by enoyl-[acyl-carrier protein] reductase I: LBF_1152.
- trans-Hex-2-enoyl-[acp] <=> Hexanoyl-[acp]. Hexanoyl-[acp] + NADP+ <=> trans-Hex-2-enoyl-[acp] + NADPH + H+ (R04956, EC 1.3.1.10). Catalysed by enoyl-[acyl-carrier protein] reductase I: LBF_1152.
- 3-Oxooctanoyl-[acp] <=> (3R)-3-Hydroxyoctanoyl-[acyl-carrier protein]. (3R)-3-Hydroxyoctanoyl-[acyl-carrier protein] + NADP+ <=> 3-Oxooctanoyl-[acp] + NADPH + H+ (R04536, EC 1.1.1.100). Catalysed by 3-oxoacyl-[acyl-carrier protein] reductase: LBF_0018, LBF_0050, LBF_1930, LBF_2509.
- trans-Oct-2-enoyl-[acp] <=> Octanoyl-[acp]. Octanoyl-[acp] + NAD+ <=> trans-Oct-2-enoyl-[acp] + NADH + H+ (R04958, EC 1.3.1.9). Catalysed by enoyl-[acyl-carrier protein] reductase I: LBF_1152.
- trans-Oct-2-enoyl-[acp] <=> Octanoyl-[acp]. Octanoyl-[acp] + NADP+ <=> trans-Oct-2-enoyl-[acp] + NADPH + H+ (R04959, EC 1.3.1.10). Catalysed by enoyl-[acyl-carrier protein] reductase I: LBF_1152.
- 3-Oxodecanoyl-[acp] <=> (3R)-3-Hydroxydecanoyl-[acyl-carrier protein]. (3R)-3-Hydroxydecanoyl-[acyl-carrier protein] + NADP+ <=> 3-Oxodecanoyl-[acp] + NADPH (R04534, EC 1.1.1.100). Catalysed by 3-oxoacyl-[acyl-carrier protein] reductase: LBF_0018, LBF_0050, LBF_1930, LBF_2509.
- trans-Dec-2-enoyl-[acp] <=> Decanoyl-[acp]. Decanoyl-[acp] + NAD+ <=> trans-Dec-2-enoyl-[acp] + NADH + H+ (R04961, EC 1.3.1.9). Catalysed by enoyl-[acyl-carrier protein] reductase I: LBF_1152.
- trans-Dec-2-enoyl-[acp] <=> Decanoyl-[acp]. Decanoyl-[acp] + NADP+ <=> trans-Dec-2-enoyl-[acp] + NADPH + H+ (R04962, EC 1.3.1.10). Catalysed by enoyl-[acyl-carrier protein] reductase I: LBF_1152.
- 3-Oxododecanoyl-[acp] <=> (3R)-3-Hydroxydodecanoyl-[acyl-carrier protein]. (3R)-3-Hydroxydodecanoyl-[acyl-carrier protein] + NADP+ <=> 3-Oxododecanoyl-[acp] + NADPH + H+ (R04964, EC 1.1.1.100). Catalysed by 3-oxoacyl-[acyl-carrier protein] reductase: LBF_0018, LBF_0050, LBF_1930, LBF_2509.
- trans-Dodec-2-enoyl-[acp] <=> Dodecanoyl-[acyl-carrier protein]. Dodecanoyl-[acyl-carrier protein] + NAD+ <=> trans-Dodec-2-enoyl-[acp] + NADH + H+ (R04724, EC 1.3.1.9). Catalysed by enoyl-[acyl-carrier protein] reductase I: LBF_1152.
- trans-Dodec-2-enoyl-[acp] <=> Dodecanoyl-[acyl-carrier protein]. Dodecanoyl-[acyl-carrier protein] + NADP+ <=> trans-Dodec-2-enoyl-[acp] + NADPH + H+ (R04725, EC 1.3.1.10). Catalysed by enoyl-[acyl-carrier protein] reductase I: LBF_1152.
- 3-Oxotetradecanoyl-[acp] <=> (3R)-3-Hydroxytetradecanoyl-[acyl-carrier protein]. (3R)-3-Hydroxytetradecanoyl-[acyl-carrier protein] + NADP+ <=> 3-Oxotetradecanoyl-[acp] + NADPH + H+ (R04566, EC 1.1.1.100). Catalysed by 3-oxoacyl-[acyl-carrier protein] reductase: LBF_0018, LBF_0050, LBF_1930, LBF_2509.
- trans-Tetradec-2-enoyl-[acp] <=> Tetradecanoyl-[acp]. Tetradecanoyl-[acp] + NAD+ <=> trans-Tetradec-2-enoyl-[acp] + NADH + H+ (R04966, EC 1.3.1.9). Catalysed by enoyl-[acyl-carrier protein] reductase I: LBF_1152.
- trans-Tetradec-2-enoyl-[acp] <=> Tetradecanoyl-[acp]. Tetradecanoyl-[acp] + NADP+ <=> trans-Tetradec-2-enoyl-[acp] + NADPH + H+ (R04967, EC 1.3.1.10). Catalysed by enoyl-[acyl-carrier protein] reductase I: LBF_1152.
- 3-Oxohexadecanoyl-[acp] <=> (3R)-3-Hydroxypalmitoyl-[acyl-carrier protein]. (3R)-3-Hydroxypalmitoyl-[acyl-carrier protein] + NADP+ <=> 3-Oxohexadecanoyl-[acp] + NADPH + H+ (R04543, EC 1.1.1.100). Catalysed by 3-oxoacyl-[acyl-carrier protein] reductase: LBF_0018, LBF_0050, LBF_1930, LBF_2509.
- trans-Hexadec-2-enoyl-[acp] <=> Hexadecanoyl-[acp]. Hexadecanoyl-[acp] + NAD+ <=> trans-Hexadec-2-enoyl-[acp] + NADH + H+ (R04969, EC 1.3.1.9). Catalysed by enoyl-[acyl-carrier protein] reductase I: LBF_1152.
- trans-Hexadec-2-enoyl-[acp] <=> Hexadecanoyl-[acp]. Hexadecanoyl-[acp] + NADP+ <=> trans-Hexadec-2-enoyl-[acp] + NADPH + H+ (R04970, EC 1.3.1.10). Catalysed by enoyl-[acyl-carrier protein] reductase I: LBF_1152.
- Hexadecanoic acid => Palmitoyl-CoA. ATP + Hexadecanoic acid + CoA <=> AMP + Palmitoyl-CoA + Diphosphate (R01280, EC 6.2.1.3). Catalysed by long-chain-fatty-acid---CoA ligase: LBF_0107, fadD (LBF_0326), LBF_1070, LBF_1590, LBF_1824, LBF_2835.
- 3-Oxoacyl-[acyl-carrier protein] <=> (3R)-3-Hydroxyacyl-[acyl-carrier protein]. (3R)-3-Hydroxyacyl-[acyl-carrier protein] + NADP+ <=> 3-Oxoacyl-[acyl-carrier protein] + NADPH + H+ (R02767, EC 1.1.1.100). Catalysed by 3-oxoacyl-[acyl-carrier protein] reductase: LBF_0018, LBF_0050, LBF_1930, LBF_2509.
- trans-2,3-Dehydroacyl-[acyl-carrier protein] <=> Acyl-[acyl-carrier protein]. Acyl-[acyl-carrier protein] + NAD+ <=> trans-2,3-Dehydroacyl-[acyl-carrier protein] + NADH + H+ (R01403, EC 1.3.1.9). Catalysed by enoyl-[acyl-carrier protein] reductase I: LBF_1152.
- trans-2,3-Dehydroacyl-[acyl-carrier protein] <=> Acyl-[acyl-carrier protein]. Acyl-[acyl-carrier protein] + NADP+ <=> trans-2,3-Dehydroacyl-[acyl-carrier protein] + NADPH + H+ (R01404, EC 1.3.1.10). Catalysed by enoyl-[acyl-carrier protein] reductase I: LBF_1152.
- 3-Oxostearoyl-[acp] <=> (3R)-3-Hydroxyoctadecanoyl-[acyl-carrier protein]. 3-Oxostearoyl-[acp] + NADPH + H+ <=> (3R)-3-Hydroxyoctadecanoyl-[acyl-carrier protein] + NADP+ (R07763, EC 1.1.1.100). Catalysed by 3-oxoacyl-[acyl-carrier protein] reductase: LBF_0018, LBF_0050, LBF_1930, LBF_2509.
- (2E)-Octadecenoyl-[acp] <=> Octadecanoyl-[acyl-carrier protein]. (2E)-Octadecenoyl-[acp] + NADH + H+ <=> Octadecanoyl-[acyl-carrier protein] + NAD+ (R07765, EC 1.3.1.9). Catalysed by enoyl-[acyl-carrier protein] reductase I: LBF_1152.
- Long-chain fatty acid => Long-chain acyl-CoA. ATP + Long-chain fatty acid + CoA <=> AMP + Diphosphate + Long-chain acyl-CoA (R00390, EC 6.2.1.3). Catalysed by long-chain-fatty-acid---CoA ligase: LBF_0107, fadD, LBF_1070, LBF_1590, LBF_1824, LBF_2835.

[Other genes on the map]
- acpP (LBF_2505): Acyl carrier protein [K02078]

The pathway described above: Fatty acid biosynthesis - Leptospira biflexa serovar Patoc Patoc 1 (Ames)
KEGG pathway lbf00061
Class: Metabolism > Lipid metabolism

[Modules complete in this genome]
- beta-Oxidation, acyl-CoA synthesis (M00086)
